Nucleotide salvage pathway in Staphylococcus aureus M1544
Subsystem of AGORA2 Staphylococcus aureus M1544, a genome-scale metabolic model of Staphylococcus aureus M1544, version 2.01. It holds 4 reactions and 4 genes.

1. Adenine Phosphoribosyltransferase, EC 2.4.2.7, 2.4.2.8
   Adenine + 5-Phospho-alpha-D-ribose 1-diphosphate → AMP + Diphosphate  (cytosol)
   Genes: UEK_RS15055

2. Guanine Phosphoribosyltransferase, EC 2.4.2.22, 2.4.2.7, 2.4.2.8
   Guanine + 5-Phospho-alpha-D-ribose 1-diphosphate → GMP + Diphosphate  (cytosol)
   Genes: UEK_RS08755

3. Hypoxanthine Phosphoribosyltransferase (Hypoxanthine), EC 2.4.2.8
   Hypoxanthine + 5-Phospho-alpha-D-ribose 1-diphosphate → IMP + Diphosphate  (cytosol)
   Genes: UEK_RS08755

4. uracil phosphoribosyltransferase, EC 2.4.2.9
   5-Phospho-alpha-D-ribose 1-diphosphate + uracil → Diphosphate + UMP  (cytosol)
   Genes: (UEK_RS12745 or UEK_RS17755) and UEK_RS12745

Genes: UEK_RS15055, UEK_RS08755, UEK_RS12745, UEK_RS17755